Alanine and Aspartate Metabolism in an organism or community that the file does not name
Subsystem of iGC535_modified_cobra (hicsail/COMETS-web), a genome-scale metabolic model of an organism or community that the file does not name. It holds 5 reactions and 6 genes.
The model file names no subsystems; reactions are grouped by the subsystem or pathway that their identifiers have in BiGG, VMH, KEGG or MetaCyc, so a group may be only a fragment of its pathway.

1. Alanine racemase (ALAR), EC 5.1.1.1
   L-Alanine <=> D-Alanine  (cytosol)
   Genes: ALW85_RS07420

2. L-alanine transaminase (ALATA_L), EC 2.6.1.2
   2-Oxoglutarate + L-Alanine <=> L-Glutamate + Pyruvate  (cytosol)
   Genes: ALW85_RS12345

3. Aspartate transaminase (ASPTA), EC 2.6.1.1
   2-Oxoglutarate + L-Aspartate <=> L-Glutamate + Oxaloacetate  (cytosol)
   Genes: ALW85_RS04105

4. Asparagine synthase (glutamine-hydrolysing) (ASNS1), EC 6.3.5.4
   L-Aspartate + ATP + L-Glutamine + H2O => AMP + L-Asparagine + L-Glutamate + H+ + Diphosphate  (cytosol)
   Genes: G_ALW85_RS09355 and ALW85_RS05850

5. L-aspartase (ASPT), EC 4.3.1.1
   L-Aspartate => Fumarate + Ammonium  (cytosol)
   Genes: ALW85_RS11935